bin14_SPAdes_re-assembly_contigs.fa_assembly.RAST.mdl (vicru93/Community-scale-metabolic-modelling-in-AD): Valine, leucine and isoleucine biosynthesis
Organism: an organism or community that the file does not name
13 reactions and 26 genes.
The model file names no subsystems; reactions are grouped by the subsystem or pathway that their identifiers have in BiGG, VMH, KEGG or MetaCyc, so a group may be only a fragment of its pathway.

- NADP + 2,3-Dihydroxy-3-methylvalerate <=> NADPH + H+ + (R)-3-Hydroxy-3-methyl-2-oxopentanoate in the cytosol. (R)-2,3-Dihydroxy-3-methylpentanoate:NADP+ oxidoreductase (isomerizing) (EC 1.1.1.86), encoded by bin14_SPAdes_re-assembly_contigs.fa_assembly.RAST.CDS.949 or (bin14_SPAdes_re-assembly_contigs.fa_assembly.RAST.CDS.949 and bin14_SPAdes_re-assembly_contigs.fa_assembly.RAST.CDS.949_mRNA).
- 2-Aceto-2-hydroxybutanoate <=> (R)-3-Hydroxy-3-methyl-2-oxopentanoate in the cytosol. (S)-2-Aceto-2-hydroxybutanoate:NADP+ oxidoreductase (isomerizing) (EC 1.1.1.86, 5.4.99.3), encoded by bin14_SPAdes_re-assembly_contigs.fa_assembly.RAST.CDS.949 or (bin14_SPAdes_re-assembly_contigs.fa_assembly.RAST.CDS.949 and bin14_SPAdes_re-assembly_contigs.fa_assembly.RAST.CDS.949_mRNA).
- 3-Isopropylmalate <=> H2O + 2-Isopropylmaleate in the cytosol. 3-Isopropylmalate hydro-lyase (EC 4.2.1.33), encoded by bin14_SPAdes_re-assembly_contigs.fa_assembly.RAST.CDS.374_mRNA and bin14_SPAdes_re-assembly_contigs.fa_assembly.RAST.CDS.947 and bin14_SPAdes_re-assembly_contigs.fa_assembly.RAST.CDS.374 and bin14_SPAdes_re-assembly_contigs.fa_assembly.RAST.CDS.371_mRNA and bin14_SPAdes_re-assembly_contigs.fa_assembly.RAST.CDS.373 and bin14_SPAdes_re-assembly_contigs.fa_assembly.RAST.CDS.372 and bin14_SPAdes_re-assembly_contigs.fa_assembly.RAST.CDS.371 and bin14_SPAdes_re-assembly_contigs.fa_assembly.RAST.CDS.947_mRNA and bin14_SPAdes_re-assembly_contigs.fa_assembly.RAST.CDS.372_mRNA and bin14_SPAdes_re-assembly_contigs.fa_assembly.RAST.CDS.373_mRNA.
- 2-Isopropylmalate <=> H2O + 2-Isopropylmaleate in the cytosol. 2-Isopropylmalate hydro-lyase (EC 4.2.1.33), encoded by (bin14_SPAdes_re-assembly_contigs.fa_assembly.RAST.CDS.371 and bin14_SPAdes_re-assembly_contigs.fa_assembly.RAST.CDS.371_mRNA and bin14_SPAdes_re-assembly_contigs.fa_assembly.RAST.CDS.373 and bin14_SPAdes_re-assembly_contigs.fa_assembly.RAST.CDS.373_mRNA) or (bin14_SPAdes_re-assembly_contigs.fa_assembly.RAST.CDS.374_mRNA and bin14_SPAdes_re-assembly_contigs.fa_assembly.RAST.CDS.947 and bin14_SPAdes_re-assembly_contigs.fa_assembly.RAST.CDS.374 and bin14_SPAdes_re-assembly_contigs.fa_assembly.RAST.CDS.372 and bin14_SPAdes_re-assembly_contigs.fa_assembly.RAST.CDS.947_mRNA and bin14_SPAdes_re-assembly_contigs.fa_assembly.RAST.CDS.372_mRNA).
- NAD + 3-Isopropylmalate <=> NADH + H+ + 2-isopropyl-3-oxosuccinate in the cytosol. 3-Isopropylmalate:NAD+ oxidoreductase (EC 1.1.1.85), encoded by bin14_SPAdes_re-assembly_contigs.fa_assembly.RAST.CDS.370_mRNA and bin14_SPAdes_re-assembly_contigs.fa_assembly.RAST.CDS.370.
- H+ + 2-isopropyl-3-oxosuccinate => CO2 + 4MOP in the cytosol. 2-Oxo-4-methyl-3-carboxypentanoate decarboxylation, no gene assigned.
- 2,3-Dihydroxy-3-methylvalerate => H2O + 3MOP in the cytosol. (R)-2,3-Dihydroxy-3-methylpentanoate hydro-lyase (EC 4.2.1.9), encoded by bin14_SPAdes_re-assembly_contigs.fa_assembly.RAST.CDS.782_mRNA and bin14_SPAdes_re-assembly_contigs.fa_assembly.RAST.CDS.1607 and bin14_SPAdes_re-assembly_contigs.fa_assembly.RAST.CDS.1607_mRNA and bin14_SPAdes_re-assembly_contigs.fa_assembly.RAST.CDS.782 and bin14_SPAdes_re-assembly_contigs.fa_assembly.RAST.CDS.1344 and bin14_SPAdes_re-assembly_contigs.fa_assembly.RAST.CDS.1344_mRNA.
- NADH + CO2 + 2-Oxobutyrate <=> NAD + D-erythro-3-Methylmalate in the cytosol. (2R,3S)-3-methylmalate:NAD+ oxidoreductase (EC 1.1.1.85), encoded by bin14_SPAdes_re-assembly_contigs.fa_assembly.RAST.CDS.370_mRNA and bin14_SPAdes_re-assembly_contigs.fa_assembly.RAST.CDS.370.
- NADP + 2,3-Dihydroxy-isovalerate <=> NADPH + H+ + 2-Oxo-3-hydroxyisovalerate in the cytosol. (R)-2,3-Dihydroxy-3-methylbutanoate:NADP+ oxidoreductase (isomerizing) (EC 1.1.1.86), encoded by bin14_SPAdes_re-assembly_contigs.fa_assembly.RAST.CDS.949 or (bin14_SPAdes_re-assembly_contigs.fa_assembly.RAST.CDS.949 and bin14_SPAdes_re-assembly_contigs.fa_assembly.RAST.CDS.949_mRNA).
- Pyruvate + H+ + 2-Oxobutyrate => CO2 + 2-Aceto-2-hydroxybutanoate in the cytosol. pyruvate:2-oxobutanoate acetaldehydetransferase (decarboxylating) (EC 2.2.1.6), encoded by bin14_SPAdes_re-assembly_contigs.fa_assembly.RAST.CDS.950 and bin14_SPAdes_re-assembly_contigs.fa_assembly.RAST.CDS.781 and bin14_SPAdes_re-assembly_contigs.fa_assembly.RAST.CDS.781_mRNA and bin14_SPAdes_re-assembly_contigs.fa_assembly.RAST.CDS.950_mRNA.
- 2 Pyruvate + H+ => CO2 + (2S)-2-hydroxy-2-methyl-3-oxobutanoate in the cytosol. pyruvate:pyruvate acetaldehydetransferase (decarboxylating) (EC 2.2.1.6, 4.1.3.18), encoded by bin14_SPAdes_re-assembly_contigs.fa_assembly.RAST.CDS.950 and bin14_SPAdes_re-assembly_contigs.fa_assembly.RAST.CDS.781 and bin14_SPAdes_re-assembly_contigs.fa_assembly.RAST.CDS.781_mRNA and bin14_SPAdes_re-assembly_contigs.fa_assembly.RAST.CDS.950_mRNA.
- (2R)-2,3-dihydroxy-3-methylbutanoate => H2O + 3-Methyl-2-oxobutanoate in the cytosol. (R)-2,3-Dihydroxy-3-methylbutanoate hydro-lyase (EC 4.2.1.9), encoded by bin14_SPAdes_re-assembly_contigs.fa_assembly.RAST.CDS.782_mRNA and bin14_SPAdes_re-assembly_contigs.fa_assembly.RAST.CDS.1607 and bin14_SPAdes_re-assembly_contigs.fa_assembly.RAST.CDS.1607_mRNA and bin14_SPAdes_re-assembly_contigs.fa_assembly.RAST.CDS.782 and bin14_SPAdes_re-assembly_contigs.fa_assembly.RAST.CDS.1344 and bin14_SPAdes_re-assembly_contigs.fa_assembly.RAST.CDS.1344_mRNA.
- H2O + Acetyl-CoA + 3-Methyl-2-oxobutanoate => CoA + H+ + 2-Isopropylmalate in the cytosol. acetyl-CoA:3-methyl-2-oxobutanoate C-acetyltransferase (thioester-hydrolysing, carboxymethyl-forming) (EC 4.1.3.12, 2.3.3.13), encoded by bin14_SPAdes_re-assembly_contigs.fa_assembly.RAST.CDS.948 and bin14_SPAdes_re-assembly_contigs.fa_assembly.RAST.CDS.948_mRNA.